A KEGG organism pathway
Organism: Shigella flexneri Shi06HN006 (serotype Yv) (Prokaryotes > Bacteria > Enterobacteria > Shigella)
Derived from the reference map by orthology, which does not show that the pathway is active here.

Reactions:
Trinitrotoluene => 4-Hydroxylamino-2,6-dinitrotoluene. Trinitrotoluene + 2 NADPH + 2 H+ <=> 4-Hydroxylamino-2,6-dinitrotoluene + 2 NADP+ + H2O (R08014, EC 1.-.-.-). Catalysed by nitroreductase: SFyv_1131; nitroreductase / dihydropteridine reductase: SFyv_0660; N-ethylmaleimide reductase: SFyv_2453.
2,4-Diamino-6-nitrotoluene <=> 2,4-Diamino-6-hydroxylaminotoluene (R08034, EC 1.12.99.6). Catalysed by hydrogenase large subunit: SFyv_1375, SFyv_4419; hydrogenase small subunit: SFyv_1372, SFyv_4423.
Trinitrotoluene => 4-Hydroxylamino-2,6-dinitrotoluene. Trinitrotoluene + 2 NADH + 2 H+ <=> 4-Hydroxylamino-2,6-dinitrotoluene + 2 NAD+ + H2O (R08017, EC 1.-.-.-). Catalysed by nitroreductase: SFyv_1131; nitroreductase / dihydropteridine reductase: SFyv_0660; N-ethylmaleimide reductase: SFyv_2453.
Trinitrotoluene => 2-Hydroxylamino-4,6-dinitrotoluene. Trinitrotoluene + 2 NADH + 2 H+ <=> 2-Hydroxylamino-4,6-dinitrotoluene + 2 NAD+ + H2O (R08042, EC 1.-.-.-). Catalysed by nitroreductase: SFyv_1131; nitroreductase / dihydropteridine reductase: SFyv_0660; N-ethylmaleimide reductase: SFyv_2453.

The pathway described above: Nitrotoluene degradation - Shigella flexneri Shi06HN006 (serotype Yv)
KEGG pathway sfs00633
Class: Metabolism > Xenobiotics biodegradation and metabolism
